Transport, Outer Membrane Porin in an organism or community that the file does not name
Subsystem of NT5006 (franciscozorrilla/melanie_screen_GEMs), a genome-scale metabolic model of an organism or community that the file does not name. It holds 55 reactions and 2 genes.
The model file names no subsystems; reactions are grouped by the subsystem or pathway that their identifiers have in BiGG, VMH, KEGG or MetaCyc, so a group may be only a fragment of its pathway.

1. 3 hydroxyphenylacetic acid transport via diffusion extracellular to periplasm
   3 Hydroxyphenylacetic acid [extracellular space] <-> 3 Hydroxyphenylacetic acid [periplasm]
   Genes: NZ_CP068170_1_2372

2. N-Acetyl-D-glucosamine transport via diffusion (extracellular to periplasm)
   N-Acetyl-D-glucosamine [extracellular space] <-> N-Acetyl-D-glucosamine [periplasm]

3. L-alanine transport via diffusion (extracellular to periplasm)
   L-Alanine [extracellular space] <-> L-Alanine [periplasm]

4. GlcNAc-anhMurNAc transport via diffusion (extracellular to periplasm)
   N-Acetyl-D-glucosamine(anhydrous)N-Acetylmuramic acid [extracellular space] <-> N-Acetyl-D-glucosamine(anhydrous)N-Acetylmuramic acid [periplasm]

5. Arbutin transport via diffusion (extracellular to periplasm)
   Arbutin [extracellular space] -> Arbutin [periplasm]

6. L-arginine transport via diffusion (extracellular to periplasm)
   L-Arginine [extracellular space] <-> L-Arginine [periplasm]

7. L-asparagine transport via diffusion (extracellular to periplasm)
   L-Asparagine [extracellular space] <-> L-Asparagine [periplasm]

8. Arsenite transport via diffusion (extracellular to periplasm)
   Arsenite [extracellular space] <-> Arsenite [periplasm]

9. L-aspartate transport via diffusion (extracellular to periplasm)
   L-Aspartate [extracellular space] <-> L-Aspartate [periplasm]

10. Cadmium (Cd+2) transport via diffusion (extracellular to periplasm)
   Cadmium [extracellular space] <-> Cadmium [periplasm]

11. Cellobiose transport transport via diffusion extracellular to periplasm
   Cellobiose [extracellular space] <-> Cellobiose [periplasm]
   Genes: NZ_CP068170_1_2372

12. Cellobiose transport via permease
   Cellobiose [periplasm] -> Cellobiose [cytosol]

13. Chloride (Cl-1) transport via diffusion (extracellular to periplasm)
   Chloride [extracellular space] <-> Chloride [periplasm]

14. L-carnitine transport via diffusion (extracellular to periplasm)
   L-Carnitine [extracellular space] <-> L-Carnitine [periplasm]

15. Copper (Cu+2) transport via diffusion (extracellular to periplasm)
   Cu2+ [extracellular space] <-> Cu2+ [periplasm]

16. D-arabinose transport via diffusion (extracellular to periplasm)
   D Arabinose [extracellular space] <-> D Arabinose [periplasm]
   Genes: NZ_CP068170_1_2372

17. Glycero-3-phosphocholine transport via diffusion (extracellular to periplasm)
   Sn-Glycero-3-phosphocholine [extracellular space] <-> Sn-Glycero-3-phosphocholine [periplasm]

18. Glycero-3-phosphoethanolamine transport via diffusion (extracellular to periplasm)
   Sn-Glycero-3-phosphoethanolamine [extracellular space] <-> Sn-Glycero-3-phosphoethanolamine [periplasm]

19. Glycerophoglycerol transport via diffusion (extracellular to periplasm)
   Glycerophosphoglycerol [extracellular space] <-> Glycerophosphoglycerol [periplasm]

20. Glycero-3-phospho-1-inositol transport via diffusion (extracellular to periplasm)
   Sn-Glycero-3-phospho-1-inositol [extracellular space] <-> Sn-Glycero-3-phospho-1-inositol [periplasm]

21. Glycerophosphserine transport via diffusion (extracellular to periplasm)
   Glycerophosphoserine [extracellular space] <-> Glycerophosphoserine [periplasm]

22. Gamma-butyrobetaine transport via diffusion (extracellular to periplasm)
   Gamma-butyrobetaine [extracellular space] <-> Gamma-butyrobetaine [periplasm]

23. L-glutamine transport via diffusion (extracellular to periplasm)
   L-Glutamine [extracellular space] <-> L-Glutamine [periplasm]

24. Glycine betaine transport via diffusion (extracellular to periplasm)
   Glycine betaine [extracellular space] <-> Glycine betaine [periplasm]

25. Glycine transport via diffusion (extracellular to periplasm)
   Glycine [extracellular space] <-> Glycine [periplasm]

26. H2O transport via diffusion (extracellular to periplasm)
   H2O [extracellular space] <-> H2O [periplasm]
   Genes: none (spontaneous)

27. Mercury (Hg+2) transport via diffusion (extracellular to periplasm)
   Hg2+ [extracellular space] <-> Hg2+ [periplasm]

28. L-histidine transport via diffusion (extracellular to periplasm)
   L-Histidine [extracellular space] <-> L-Histidine [periplasm]

29. Potassium transport via diffusion (extracellular to periplasm)
   Potassium [extracellular space] <-> Potassium [periplasm]

30. L-leucine transport via diffusion (extracellular to periplasm)
   L-Leucine [extracellular space] <-> L-Leucine [periplasm]

31. L-lysine transport via diffusion (extracellular to periplasm)
   L-Lysine [extracellular space] <-> L-Lysine [periplasm]

32. L-Lyxose transport via diffusion (extracellular to periplasm)
   L-Lyxose [extracellular space] <-> L-Lyxose [periplasm]

33. 2-O-alpha-mannosyl-D-glycerate transport via diffusion (extracellular to periplasm)
   2(alpha-D-Mannosyl)-D-glycerate [extracellular space] <-> 2(alpha-D-Mannosyl)-D-glycerate [periplasm]

34. L-methionine transport via diffusion (extracellular to periplasm)
   L-Methionine [extracellular space] <-> L-Methionine [periplasm]

35. Magnesium (Mg+2) transport via diffusion (extracellular to periplasm)
   Magnesium [extracellular space] <-> Magnesium [periplasm]

36. Ammonia transport via diffusion (extracellular to periplasm)
   Ammonium [extracellular space] <-> Ammonium [periplasm]
   Genes: none (spontaneous)

37. Nickel transport via diffusion (extracellular to periplasm)
   Nickel [extracellular space] <-> Nickel [periplasm]

38. Ornithine transport via diffusion (extracellular to periplasm)
   Ornithine [extracellular space] <-> Ornithine [periplasm]

39. Phosphoenolpyruvate transport via diffusion extracellular to periplasm
   Phosphoenolpyruvate [extracellular space] <-> Phosphoenolpyruvate [periplasm]

40. L-proline transport via diffusion (extracellular to periplasm)
   L-Proline [extracellular space] <-> L-Proline [periplasm]

41. Putrescine transport via diffusion (extracellular to periplasm)
   Putrescine [extracellular space] <-> Putrescine [periplasm]

42. Raffinose transport transport via diffusion extracellular to periplasm
   Raffinose [extracellular space] <-> Raffinose [periplasm]
   Genes: NZ_CP068170_1_2372

43. Ribose transport via diffusion (extracellular to periplasm)
   D-Ribose [extracellular space] <-> D-Ribose [periplasm]

44. Salicin transport transport via diffusion extracellular to periplasm
   Salicin [extracellular space] <-> Salicin [periplasm]
   Genes: NZ_CP068170_1_2372

45. Sulfite transport via diffusion (extracellular to periplasm)
   Sulfite [extracellular space] <-> Sulfite [periplasm]

46. Sulfate transport via diffusion (extracellular to periplasm)
   Sulfate [extracellular space] <-> Sulfate [periplasm]

47. Spermidine transport via diffusion (extracellular to periplasm)
   Spermidine [extracellular space] <-> Spermidine [periplasm]

48. Sucrose transport transport via diffusion (extracellular to periplasm)
   Sucrose [extracellular space] <-> Sucrose [periplasm]

49. Sucrose transport via permease
   Sucrose [periplasm] -> Sucrose [cytosol]
   Genes: NZ_CP068170_1_2463

50. Tetrathionate transport via diffusion extracellular to periplasm
   Tetrathionate [extracellular space] <-> Tetrathionate [periplasm]

51. Thiamine transport via diffusion (extracellular to periplasm)
   Thiamin [extracellular space] <-> Thiamin [periplasm]

52. L-threonine transport via diffusion (extracellular to periplasm)
   L-Threonine [extracellular space] <-> L-Threonine [periplasm]

53. Trehalose transport via diffusion (extracellular to periplasm)
   Trehalose [extracellular space] <-> Trehalose [periplasm]

54. Uracil transport via diffusion (extracellular to periplasm)
   Uracil [extracellular space] <-> Uracil [periplasm]

55. D-xylose transport via diffusion (extracellular to periplasm)
   D-Xylose [extracellular space] <-> D-Xylose [periplasm]

Genes: NZ_CP068170_1_2372, NZ_CP068170_1_2463